Biosynthesis of secondary metabolites - Flammeovirga sp. MY04 (part 1 of 2)
KEGG pathway flm01110
Organism: Flammeovirga sp. MY04 (Prokaryotes > Bacteria > Bacteroidota > Flammeovirga)
Derived from the reference map by orthology, which does not show that the pathway is active here.
Class: Pathway map

[Heme biosynthesis, plants and bacteria, glutamate => heme (module M00121, complete in this genome)]
(1) L-Glutamate <=> L-Glutamyl-tRNA(Glu). tRNA(Glu) + L-Glutamate + ATP <=> L-Glutamyl-tRNA(Glu) + Diphosphate + AMP (R05578, EC 6.1.1.17). Catalysed by glutamyl-tRNA synthetase: MY04_0442, MY04_3453.
(2) L-Glutamyl-tRNA(Glu) <=> (S)-4-Amino-5-oxopentanoate. L-Glutamyl-tRNA(Glu) + NADPH + H+ <=> (S)-4-Amino-5-oxopentanoate + tRNA(Glu) + NADP+ (R04109, EC 1.2.1.70). Catalysed by glutamyl-tRNA reductase: hemA (MY04_1801), hemA (MY04_2116).
(3) (S)-4-Amino-5-oxopentanoate <=> 5-Aminolevulinate. 5-Aminolevulinate <=> (S)-4-Amino-5-oxopentanoate (R02272, EC 5.4.3.8). Catalysed by glutamate-1-semialdehyde 2,1-aminomutase: hemL (MY04_1402).
(4) 5-Aminolevulinate <=> Porphobilinogen. 2 5-Aminolevulinate <=> Porphobilinogen + 2 H2O (R00036, EC 4.2.1.24). Catalysed by porphobilinogen synthase: hemB (MY04_0477).
(5) Porphobilinogen <=> Hydroxymethylbilane. 4 Porphobilinogen + H2O <=> Hydroxymethylbilane + 4 Ammonia (R00084, EC 2.5.1.61). Catalysed by hydroxymethylbilane synthase: hemC (MY04_3370).
(6) Hydroxymethylbilane <=> Uroporphyrinogen III. Hydroxymethylbilane <=> Uroporphyrinogen III + H2O (R03165, EC 4.2.1.75). Catalysed by uroporphyrinogen-III synthase: MY04_3271.
(7) Uroporphyrinogen III <=> Coproporphyrinogen III. Uroporphyrinogen III <=> Coproporphyrinogen III + 4 CO2 (R03197, EC 4.1.1.37). Catalysed by uroporphyrinogen decarboxylase: hemE (MY04_0897).
(8) Coproporphyrinogen III <=> Protoporphyrinogen IX. Coproporphyrinogen III + Oxygen <=> Protoporphyrinogen IX + 2 CO2 + 2 H2O (R03220, EC 1.3.3.3). Catalysed by coproporphyrinogen III oxidase: hemF (MY04_1951). Alternatively: Coproporphyrinogen III + 2 S-Adenosyl-L-methionine <=> Protoporphyrinogen IX + 2 CO2 + 2 L-Methionine + 2 5'-Deoxyadenosine (R06895, EC 1.3.98.3). Catalysed by oxygen-independent coproporphyrinogen III oxidase: hemN (MY04_3994).
(9) Protoporphyrinogen IX <=> Protoporphyrin. Protoporphyrinogen IX + 3 Oxygen <=> Protoporphyrin + 3 Hydrogen peroxide (R03222, EC 1.3.3.4). Catalysed by protoporphyrinogen/coproporphyrinogen III oxidase: hemG (MY04_1162).
(10) Protoporphyrin <=> Heme. Protoporphyrin + Fe2+ <=> Heme + 2 H+ (R00310, EC 4.98.1.1). Catalysed by protoporphyrin/coproporphyrin ferrochelatase: hemH (MY04_0823).

[Valine/isoleucine biosynthesis, pyruvate => valine / 2-oxobutanoate => isoleucine (module M00019, complete in this genome)]
(1) Pyruvate <=> (S)-2-Acetolactate. (S)-2-Acetolactate + CO2 <=> 2 Pyruvate (R00226, EC 2.2.1.6). Catalysed by acetolactate synthase I/II/III large subunit: ilvB (MY04_0109); acetolactate synthase I/III small subunit: ilvN (MY04_0110).
(2) (S)-2-Acetolactate <=> 3-Hydroxy-3-methyl-2-oxobutanoic acid (R05071, EC 1.1.1.86). Catalysed by ketol-acid reductoisomerase: ilvC (MY04_1373).
(3) 3-Hydroxy-3-methyl-2-oxobutanoic acid <=> (R)-2,3-Dihydroxy-3-methylbutanoate. (R)-2,3-Dihydroxy-3-methylbutanoate + NADP+ <=> 3-Hydroxy-3-methyl-2-oxobutanoic acid + NADPH + H+ (R04440, EC 1.1.1.86). Catalysed by ketol-acid reductoisomerase: ilvC.
- Alternative to steps 2-3: (S)-2-Acetolactate => (R)-2,3-Dihydroxy-3-methylbutanoate. (R)-2,3-Dihydroxy-3-methylbutanoate + NADP+ <=> (S)-2-Acetolactate + NADPH + H+ (R04439, EC 1.1.1.86). Catalysed by ketol-acid reductoisomerase: ilvC.
(4) (R)-2,3-Dihydroxy-3-methylbutanoate <=> 3-Methyl-2-oxobutanoic acid. (R)-2,3-Dihydroxy-3-methylbutanoate <=> 3-Methyl-2-oxobutanoic acid + H2O (R04441, EC 4.2.1.9). Catalysed by dihydroxy-acid dehydratase: ilvD (MY04_0108).
(5) 3-Methyl-2-oxobutanoic acid <=> L-Valine. L-Valine + 2-Oxoglutarate <=> 3-Methyl-2-oxobutanoic acid + L-Glutamate (R01214, EC 2.6.1.42). Catalysed by branched-chain amino acid aminotransferase: ilvE (MY04_0107), MY04_3759.
(6) New starting compound: 2-Oxobutanoate <=> (S)-2-Aceto-2-hydroxybutanoate. Pyruvate + 2-Oxobutanoate <=> (S)-2-Aceto-2-hydroxybutanoate + CO2 (R08648, EC 2.2.1.6). Catalysed by acetolactate synthase I/II/III large subunit: ilvB; acetolactate synthase I/III small subunit: ilvN.
(7) (S)-2-Aceto-2-hydroxybutanoate <=> (R)-3-Hydroxy-3-methyl-2-oxopentanoate (R05069, EC 1.1.1.86). Catalysed by ketol-acid reductoisomerase: ilvC.
(8) (R)-3-Hydroxy-3-methyl-2-oxopentanoate <=> (R)-2,3-Dihydroxy-3-methylpentanoate. (R)-2,3-Dihydroxy-3-methylpentanoate + NADP+ <=> (R)-3-Hydroxy-3-methyl-2-oxopentanoate + NADPH + H+ (R05068, EC 1.1.1.86). Catalysed by ketol-acid reductoisomerase: ilvC.
(9) (R)-2,3-Dihydroxy-3-methylpentanoate <=> (S)-3-Methyl-2-oxopentanoic acid. (R)-2,3-Dihydroxy-3-methylpentanoate <=> (S)-3-Methyl-2-oxopentanoic acid + H2O (R05070, EC 4.2.1.9). Catalysed by dihydroxy-acid dehydratase: ilvD.
(10) (S)-3-Methyl-2-oxopentanoic acid <=> L-Isoleucine. L-Isoleucine + 2-Oxoglutarate <=> (S)-3-Methyl-2-oxopentanoic acid + L-Glutamate (R02199, EC 2.6.1.42). Catalysed by branched-chain amino acid aminotransferase: ilvE, MY04_3759.

[Histidine biosynthesis, PRPP => histidine (module M00026, complete in this genome)]
(1) 5-Phospho-alpha-D-ribose 1-diphosphate <=> 1-(5-Phospho-D-ribosyl)-ATP. 1-(5-Phospho-D-ribosyl)-ATP + Diphosphate <=> ATP + 5-Phospho-alpha-D-ribose 1-diphosphate (R01071, EC 2.4.2.17). Catalysed by ATP phosphoribosyltransferase: MY04_1335.
(2) 1-(5-Phospho-D-ribosyl)-ATP <=> Phosphoribosyl-AMP. 1-(5-Phospho-D-ribosyl)-ATP + H2O <=> Phosphoribosyl-AMP + Diphosphate (R04035, EC 3.6.1.31). Catalysed by phosphoribosyl-ATP pyrophosphohydrolase: hisE (MY04_1996).
(3) Phosphoribosyl-AMP <=> 5-(5-Phospho-D-ribosylaminoformimino)-1-(5-phosphoribosyl)-imidazole-4-carboxamide. Phosphoribosyl-AMP + H2O <=> 5-(5-Phospho-D-ribosylaminoformimino)-1-(5-phosphoribosyl)-imidazole-4-carboxamide (R04037, EC 3.5.4.19). Catalysed by phosphoribosyl-AMP cyclohydrolase: MY04_0819.
(4) 5-(5-Phospho-D-ribosylaminoformimino)-1-(5-phosphoribosyl)-imidazole-4-carboxamide <=> N-(5'-Phospho-D-1'-ribulosylformimino)-5-amino-1-(5''-phospho-D-ribosyl)-4-imidazolecarboxamide (R04640, EC 5.3.1.16). Catalysed by phosphoribosylformimino-5-aminoimidazole carboxamide ribotide isomerase: hisA (MY04_1850).
(5) N-(5'-Phospho-D-1'-ribulosylformimino)-5-amino-1-(5''-phospho-D-ribosyl)-4-imidazolecarboxamide <=> D-erythro-1-(Imidazol-4-yl)glycerol 3-phosphate. N-(5'-Phospho-D-1'-ribulosylformimino)-5-amino-1-(5''-phospho-D-ribosyl)-4-imidazolecarboxamide + L-Glutamine <=> D-erythro-1-(Imidazol-4-yl)glycerol 3-phosphate + 1-(5'-Phosphoribosyl)-5-amino-4-imidazolecarboxamide + L-Glutamate (R04558, EC 4.3.2.10). Catalysed by imidazole glycerol-phosphate synthase subunit HisF: hisF (MY04_1662); imidazole glycerol-phosphate synthase subunit HisH: hisH (MY04_1849).
(6) D-erythro-1-(Imidazol-4-yl)glycerol 3-phosphate <=> 3-(Imidazol-4-yl)-2-oxopropyl phosphate. D-erythro-1-(Imidazol-4-yl)glycerol 3-phosphate <=> 3-(Imidazol-4-yl)-2-oxopropyl phosphate + H2O (R03457, EC 4.2.1.19). Catalysed by imidazoleglycerol-phosphate dehydratase / histidinol-phosphatase: hisB (MY04_3383).
(7) 3-(Imidazol-4-yl)-2-oxopropyl phosphate <=> L-Histidinol phosphate. L-Histidinol phosphate + 2-Oxoglutarate <=> 3-(Imidazol-4-yl)-2-oxopropyl phosphate + L-Glutamate (R03243, EC 2.6.1.9). Catalysed by histidinol-phosphate aminotransferase: hisC (MY04_1843).
(8) L-Histidinol phosphate <=> L-Histidinol. L-Histidinol phosphate + H2O <=> L-Histidinol + Orthophosphate (R03013, EC 3.1.3.15). Catalysed by imidazoleglycerol-phosphate dehydratase / histidinol-phosphatase: hisB; histidinol-phosphatase (PHP family): MY04_1864.
(9) L-Histidinol <=> L-Histidinal. L-Histidinol + NAD+ <=> L-Histidinal + NADH + H+ (R03012, EC 1.1.1.23). Catalysed by histidinol dehydrogenase: hisD (MY04_1336).
(10) L-Histidinal <=> L-Histidine. L-Histidinal + H2O + NAD+ <=> L-Histidine + NADH + H+ (R01163, EC 1.1.1.23). Catalysed by histidinol dehydrogenase: hisD.

[C5 isoprenoid biosynthesis, non-mevalonate pathway (module M00096, complete in this genome)]
(1) D-Glyceraldehyde 3-phosphate + Pyruvate <=> 1-Deoxy-D-xylulose 5-phosphate. Pyruvate + D-Glyceraldehyde 3-phosphate <=> 1-Deoxy-D-xylulose 5-phosphate + CO2 (R05636, EC 2.2.1.7). Catalysed by 1-deoxy-D-xylulose-5-phosphate synthase: MY04_3026.
(2) 1-Deoxy-D-xylulose 5-phosphate <=> 2-C-Methyl-D-erythritol 4-phosphate. 2-C-Methyl-D-erythritol 4-phosphate + NADP+ <=> 1-Deoxy-D-xylulose 5-phosphate + NADPH + H+ (R05688, EC 1.1.1.267). Catalysed by 1-deoxy-D-xylulose-5-phosphate reductoisomerase: MY04_3401.
(3) 2-C-Methyl-D-erythritol 4-phosphate <=> 4-(Cytidine 5'-diphospho)-2-C-methyl-D-erythritol. 2-C-Methyl-D-erythritol 4-phosphate + CTP <=> 4-(Cytidine 5'-diphospho)-2-C-methyl-D-erythritol + Diphosphate (R05633, EC 2.7.7.60). Catalysed by 2-C-methyl-D-erythritol 4-phosphate cytidylyltransferase: MY04_3063.
(4) 4-(Cytidine 5'-diphospho)-2-C-methyl-D-erythritol <=> 2-Phospho-4-(cytidine 5'-diphospho)-2-C-methyl-D-erythritol. 4-(Cytidine 5'-diphospho)-2-C-methyl-D-erythritol + ATP <=> 2-Phospho-4-(cytidine 5'-diphospho)-2-C-methyl-D-erythritol + ADP (R05634, EC 2.7.1.148). Catalysed by 4-diphosphocytidyl-2-C-methyl-D-erythritol kinase: MY04_0264.
(5) 2-Phospho-4-(cytidine 5'-diphospho)-2-C-methyl-D-erythritol <=> 2-C-Methyl-D-erythritol 2,4-cyclodiphosphate. 2-Phospho-4-(cytidine 5'-diphospho)-2-C-methyl-D-erythritol <=> 2-C-Methyl-D-erythritol 2,4-cyclodiphosphate + CMP (R05637, EC 4.6.1.12). Catalysed by 2-C-methyl-D-erythritol 2,4-cyclodiphosphate synthase: MY04_0543.
(6) 2-C-Methyl-D-erythritol 2,4-cyclodiphosphate <=> 1-Hydroxy-2-methyl-2-butenyl 4-diphosphate. 2-C-Methyl-D-erythritol 2,4-cyclodiphosphate + 2 Reduced ferredoxin <=> 1-Hydroxy-2-methyl-2-butenyl 4-diphosphate + H2O + 2 Oxidized ferredoxin (R08689, EC 1.17.7.1). Catalysed by (E)-4-hydroxy-3-methylbut-2-enyl-diphosphate synthase: ispG (MY04_0944). Alternatively: 1-Hydroxy-2-methyl-2-butenyl 4-diphosphate + H2O + Oxidized flavodoxin <=> 2-C-Methyl-D-erythritol 2,4-cyclodiphosphate + Reduced flavodoxin (R10859, EC 1.17.7.3). Catalysed by (E)-4-hydroxy-3-methylbut-2-enyl-diphosphate synthase: ispG.
(7) 1-Hydroxy-2-methyl-2-butenyl 4-diphosphate <=> Isopentenyl diphosphate. 1-Hydroxy-2-methyl-2-butenyl 4-diphosphate + 2 Reduced ferredoxin + 2 H+ <=> Isopentenyl diphosphate + 2 Oxidized ferredoxin + H2O (R05884, EC 1.17.7.4). Catalysed by 4-hydroxy-3-methylbut-2-en-1-yl diphosphate reductase: MY04_0553.
(8) Isopentenyl diphosphate <=> Dimethylallyl diphosphate (R01123, EC 5.3.3.2). Catalysed by isopentenyl-diphosphate Delta-isomerase: idi (MY04_1514).

[Tryptophan biosynthesis, chorismate => tryptophan (module M00023, complete in this genome)]
(1) Chorismate <=> Anthranilate. Chorismate + Ammonia <=> Anthranilate + Pyruvate + H2O (R00985, EC 4.1.3.27). Catalysed by anthranilate synthase component I: MY04_3560; anthranilate synthase component II: MY04_0253, MY04_3561. Alternatively: Chorismate + L-Glutamine <=> Anthranilate + Pyruvate + L-Glutamate (R00986, EC 4.1.3.27). Catalysed by anthranilate synthase component I: MY04_3560; anthranilate synthase component II: MY04_0253, MY04_3561.
(2) Anthranilate <=> N-(5-Phospho-D-ribosyl)anthranilate. N-(5-Phospho-D-ribosyl)anthranilate + Diphosphate <=> Anthranilate + 5-Phospho-alpha-D-ribose 1-diphosphate (R01073, EC 2.4.2.18). Catalysed by anthranilate phosphoribosyltransferase: trpD (MY04_3562).
(3) N-(5-Phospho-D-ribosyl)anthranilate <=> 1-(2-Carboxyphenylamino)-1-deoxy-D-ribulose 5-phosphate (R03509, EC 5.3.1.24). Catalysed by phosphoribosylanthranilate isomerase: MY04_3566.
(4) 1-(2-Carboxyphenylamino)-1-deoxy-D-ribulose 5-phosphate <=> Indoleglycerol phosphate. 1-(2-Carboxyphenylamino)-1-deoxy-D-ribulose 5-phosphate <=> Indoleglycerol phosphate + CO2 + H2O (R03508, EC 4.1.1.48). Catalysed by indole-3-glycerol phosphate synthase: trpC (MY04_3563).
(5) Indoleglycerol phosphate <=> L-Tryptophan. L-Serine + Indoleglycerol phosphate <=> L-Tryptophan + D-Glyceraldehyde 3-phosphate + H2O (R02722, EC 4.2.1.20). Catalysed by tryptophan synthase alpha chain: MY04_2602; tryptophan synthase beta chain: trpB (MY04_3567).

[Glyoxylate cycle (module M00012, complete in this genome)]
(1) Acetyl-CoA + Oxaloacetate <=> Citrate. Citrate + CoA <=> Acetyl-CoA + H2O + Oxaloacetate (R00351, EC 2.3.3.1). Catalysed by citrate synthase: MY04_1155.
(2) Citrate <=> cis-Aconitate. Citrate <=> cis-Aconitate + H2O (R01325, EC 4.2.1.3). Catalysed by aconitate hydratase 2 / 2-methylisocitrate dehydratase: MY04_4893.
(3) cis-Aconitate <=> Isocitrate. Isocitrate <=> cis-Aconitate + H2O (R01900, EC 4.2.1.3). Catalysed by aconitate hydratase 2 / 2-methylisocitrate dehydratase: MY04_4893.
(4) Isocitrate <=> Glyoxylate. Isocitrate <=> Succinate + Glyoxylate (R00479, EC 4.1.3.1). Catalysed by isocitrate/methylisocitrate lyase: aceA (MY04_1345).
(5) Acetyl-CoA + Glyoxylate <=> (S)-Malate. (S)-Malate + CoA <=> Acetyl-CoA + H2O + Glyoxylate (R00472, EC 2.3.3.9). Catalysed by malate synthase: aceB (MY04_1344).
(6) (S)-Malate <=> Oxaloacetate. (S)-Malate + NAD+ <=> Oxaloacetate + NADH + H+ (R00342, EC 1.1.1.37). Catalysed by malate dehydrogenase: mdh (MY04_1163).

[Threonine biosynthesis, aspartate => homoserine => threonine (module M00018, complete in this genome)]
(1) L-Aspartate <=> 4-Phospho-L-aspartate. ATP + L-Aspartate <=> ADP + 4-Phospho-L-aspartate (R00480, EC 2.7.2.4). Catalysed by aspartate kinase: MY04_1290, MY04_1311; bifunctional aspartokinase / homoserine dehydrogenase 1: thrA (MY04_3302).
(2) 4-Phospho-L-aspartate <=> L-Aspartate 4-semialdehyde. L-Aspartate 4-semialdehyde + Orthophosphate + NADP+ <=> 4-Phospho-L-aspartate + NADPH + H+ (R02291, EC 1.2.1.11). Catalysed by aspartate-semialdehyde dehydrogenase: MY04_2617.
(3) L-Aspartate 4-semialdehyde <=> L-Homoserine. L-Homoserine + NAD+ <=> L-Aspartate 4-semialdehyde + NADH + H+ (R01773, EC 1.1.1.3). Catalysed by bifunctional aspartokinase / homoserine dehydrogenase 1: thrA. Alternatively: L-Homoserine + NADP+ <=> L-Aspartate 4-semialdehyde + NADPH + H+ (R01775, EC 1.1.1.3). Catalysed by bifunctional aspartokinase / homoserine dehydrogenase 1: thrA.
(4) L-Homoserine <=> O-Phospho-L-homoserine. ATP + L-Homoserine <=> ADP + O-Phospho-L-homoserine (R01771, EC 2.7.1.39). Catalysed by homoserine kinase: MY04_3303.
(5) O-Phospho-L-homoserine <=> L-Threonine. O-Phospho-L-homoserine + H2O <=> L-Threonine + Orthophosphate (R01466, EC 4.2.3.1). Catalysed by threonine synthase: thrC (MY04_3578).

[Lycopene biosynthesis, geranylgeranyl-PP => lycopene (module M00097, complete in this genome)]
(1) Geranylgeranyl diphosphate <=> Prephytoene diphosphate. 2 Geranylgeranyl diphosphate <=> Diphosphate + Prephytoene diphosphate (R02065, EC 2.5.1.32). Catalysed by 15-cis-phytoene synthase: MY04_1515.
(2) Prephytoene diphosphate <=> 15-cis-Phytoene. Prephytoene diphosphate <=> Diphosphate + 15-cis-Phytoene (R04218, EC 2.5.1.32). Catalysed by 15-cis-phytoene synthase: MY04_1515.
(3) 15-cis-Phytoene <=> 15,9'-dicis-Phytofluene. Reaction R09653. No gene is listed for this step.
(4) 15,9'-dicis-Phytofluene <=> 9,15,9'-tricis-zeta-Carotene. Reaction R09654. No gene is listed for this step.
(5) 9,15,9'-tricis-zeta-Carotene <=> 9,9'-dicis-zeta-Carotene. Reaction R09655. No gene is listed for this step.
(6) 9,9'-dicis-zeta-Carotene <=> 7,9,9'-tricis-Neurosporene. Reaction R09656. No gene is listed for this step.
(7) 7,9,9'-tricis-Neurosporene <=> 7,9,7',9'-tetracis-Lycopene. Reaction R09658. No gene is listed for this step.
(8) 7,9,7',9'-tetracis-Lycopene <=> Lycopene. Reaction R07512. No gene is listed for this step.
(9) From the product of step 2: 15-cis-Phytoene <=> all-trans-Phytofluene. 15-cis-Phytoene + Acceptor <=> all-trans-Phytofluene + Reduced acceptor (R09692, EC 1.3.99.28, 1.3.99.29, 1.3.99.31). Catalysed by phytoene desaturase: crtI (MY04_1516).
(10) all-trans-Phytofluene <=> all-trans-zeta-Carotene. all-trans-Phytofluene + Acceptor <=> all-trans-zeta-Carotene + Reduced acceptor (R04787, EC 1.3.99.28, 1.3.99.29, 1.3.99.31). Catalysed by phytoene desaturase: crtI.
(11) all-trans-zeta-Carotene <=> all-trans-Neurosporene. all-trans-zeta-Carotene + Reduced acceptor + Oxygen <=> all-trans-Neurosporene + 2 H2O + Acceptor (R04798, EC 1.3.99.26, 1.3.99.28, 1.3.99.31). Catalysed by phytoene desaturase: crtI.
(12) all-trans-Neurosporene <=> Lycopene. all-trans-Neurosporene + Reduced acceptor + Oxygen <=> Lycopene + Acceptor + 2 H2O (R04800, EC 1.3.99.26, 1.3.99.31). Catalysed by phytoene desaturase: crtI.

[Leucine biosynthesis, 2-oxoisovalerate => 2-oxoisocaproate (module M00432, complete in this genome)]
(1) 3-Methyl-2-oxobutanoic acid + Acetyl-CoA <=> alpha-Isopropylmalate. alpha-Isopropylmalate + CoA <=> Acetyl-CoA + 3-Methyl-2-oxobutanoic acid + H2O (R01213, EC 2.3.3.13). Catalysed by 2-isopropylmalate synthase: MY04_3890.
(2) alpha-Isopropylmalate <=> (2R,3S)-3-Isopropylmalate. alpha-Isopropylmalate <=> 2-Isopropylmaleate + H2O (R03968, EC 4.2.1.33). Catalysed by 3-isopropylmalate/(R)-2-methylmalate dehydratase large subunit: leuC (MY04_3027); 3-isopropylmalate/(R)-2-methylmalate dehydratase small subunit: leuD (MY04_3028). Then: (2R,3S)-3-Isopropylmalate <=> 2-Isopropylmaleate + H2O (R04001, EC 4.2.1.33). Catalysed by 3-isopropylmalate/(R)-2-methylmalate dehydratase large subunit: leuC; 3-isopropylmalate/(R)-2-methylmalate dehydratase small subunit: leuD.
(3) (2R,3S)-3-Isopropylmalate => 4-Methyl-2-oxopentanoate. (2R,3S)-3-Isopropylmalate + NAD+ <=> (2S)-2-Isopropyl-3-oxosuccinate + NADH + H+ (R04426, EC 1.1.1.85). Catalysed by 3-isopropylmalate dehydrogenase: leuB (MY04_3029). Then: 4-Methyl-2-oxopentanoate + CO2 <=> (2S)-2-Isopropyl-3-oxosuccinate (R01652). Non-enzymatic.

[dTDP-L-Rha biosynthesis, Glc-1P => dTDP-L-Rha (module M00793, complete in this genome)]
(1) D-Glucose 1-phosphate <=> dTDP-glucose. dTTP + D-Glucose 1-phosphate <=> Diphosphate + dTDP-glucose (R02328, EC 2.7.7.24). Catalysed by glucose-1-phosphate thymidylyltransferase: MY04_0045, MY04_1175, rfbA (MY04_2877).
(2) dTDP-glucose <=> dTDP-4-oxo-6-deoxy-D-glucose. dTDP-glucose <=> dTDP-4-oxo-6-deoxy-D-glucose + H2O (R06513, EC 4.2.1.46). Catalysed by dTDP-glucose 4,6-dehydratase: rfbB (MY04_2874), MY04_3377.
(3) dTDP-4-oxo-6-deoxy-D-glucose <=> dTDP-4-dehydro-beta-L-rhamnose (R06514, EC 5.1.3.13). Catalysed by dTDP-4-dehydrorhamnose 3,5-epimerase: rfbC (MY04_2876).
(4) dTDP-4-dehydro-beta-L-rhamnose <=> dTDP-L-rhamnose. dTDP-L-rhamnose + NADP+ <=> dTDP-4-dehydro-beta-L-rhamnose + NADPH + H+ (R02777, EC 1.1.1.133). Catalysed by dTDP-4-dehydrorhamnose reductase: MY04_0126, rfbD (MY04_2875).

[C10-C20 isoprenoid biosynthesis, bacteria (module M00364, complete in this genome)]
(1) Dimethylallyl diphosphate + Isopentenyl diphosphate <=> Geranyl diphosphate. Dimethylallyl diphosphate + Isopentenyl diphosphate <=> Diphosphate + Geranyl diphosphate (R01658, EC 2.5.1.1). Catalysed by geranylgeranyl diphosphate synthase, type II: MY04_3903.
(2) Geranyl diphosphate + Isopentenyl diphosphate <=> trans,trans-Farnesyl diphosphate. Geranyl diphosphate + Isopentenyl diphosphate <=> Diphosphate + trans,trans-Farnesyl diphosphate (R02003, EC 2.5.1.10). Catalysed by geranylgeranyl diphosphate synthase, type II: MY04_3903.
(3) trans,trans-Farnesyl diphosphate + Isopentenyl diphosphate <=> Geranylgeranyl diphosphate. trans,trans-Farnesyl diphosphate + Isopentenyl diphosphate <=> Diphosphate + Geranylgeranyl diphosphate (R02061, EC 2.5.1.29). Catalysed by geranylgeranyl diphosphate synthase, type II: MY04_3903.

[Cysteine biosynthesis, serine => cysteine (module M00021, complete in this genome)]
(1) L-Serine <=> O-Acetyl-L-serine. L-Serine + Acetyl-CoA <=> O-Acetyl-L-serine + CoA (R00586, EC 2.3.1.30). Catalysed by serine O-acetyltransferase: MY04_1969.
(2) O-Acetyl-L-serine + Hydrogen sulfide <=> L-Cysteine. O-Acetyl-L-serine + Hydrogen sulfide <=> L-Cysteine + Acetate (R00897, EC 2.5.1.47). Catalysed by cysteine synthase: cysK (MY04_3317).

[Riboflavin biosynthesis, plants and bacteria, GTP => riboflavin/FMN/FAD (module M00125, partly present)]
(1) GTP <=> 2,5-Diamino-6-(5-phospho-D-ribosylamino)pyrimidin-4(3H)-one. GTP + 4 H2O <=> Formate + 2,5-Diamino-6-(5-phospho-D-ribosylamino)pyrimidin-4(3H)-one + 2 Orthophosphate (R00425, EC 3.5.4.25). Catalysed by 3,4-dihydroxy 2-butanone 4-phosphate synthase / GTP cyclohydrolase II: MY04_1168.
(2) 2,5-Diamino-6-(5-phospho-D-ribosylamino)pyrimidin-4(3H)-one <=> 5-Amino-6-(5'-phosphoribosylamino)uracil. 2,5-Diamino-6-(5-phospho-D-ribosylamino)pyrimidin-4(3H)-one + H2O <=> 5-Amino-6-(5'-phosphoribosylamino)uracil + Ammonia (R03459, EC 3.5.4.26). Catalysed by diaminohydroxyphosphoribosylaminopyrimidine deaminase / 5-amino-6-(5-phosphoribosylamino)uracil reductase: ribD (MY04_1961).
(3) 5-Amino-6-(5'-phosphoribosylamino)uracil <=> 5-Amino-6-(5'-phospho-D-ribitylamino)uracil. 5-Amino-6-(5'-phospho-D-ribitylamino)uracil + NADP+ <=> 5-Amino-6-(5'-phosphoribosylamino)uracil + NADPH + H+ (R03458, EC 1.1.1.193). Catalysed by diaminohydroxyphosphoribosylaminopyrimidine deaminase / 5-amino-6-(5-phosphoribosylamino)uracil reductase: ribD.
(4) 5-Amino-6-(5'-phospho-D-ribitylamino)uracil <=> 5-Amino-6-(1-D-ribitylamino)uracil. Reaction R07280. No gene is listed for this step.
(5) New starting compound: D-Ribulose 5-phosphate <=> L-3,4-Dihydroxybutan-2-one 4-phosphate. D-Ribulose 5-phosphate <=> L-3,4-Dihydroxybutan-2-one 4-phosphate + Formate (R07281, EC 4.1.99.12). Catalysed by 3,4-dihydroxy 2-butanone 4-phosphate synthase / GTP cyclohydrolase II: MY04_1168.
(6) 5-Amino-6-(1-D-ribitylamino)uracil + L-3,4-Dihydroxybutan-2-one 4-phosphate <=> 6,7-Dimethyl-8-(D-ribityl)lumazine. 5-Amino-6-(1-D-ribitylamino)uracil + L-3,4-Dihydroxybutan-2-one 4-phosphate <=> 6,7-Dimethyl-8-(D-ribityl)lumazine + 2 H2O + Orthophosphate (R04457, EC 2.5.1.78). Catalysed by 6,7-dimethyl-8-ribityllumazine synthase: MY04_1246.
(7) 6,7-Dimethyl-8-(D-ribityl)lumazine <=> Riboflavin. 2 6,7-Dimethyl-8-(D-ribityl)lumazine <=> Riboflavin + 5-Amino-6-(1-D-ribitylamino)uracil (R00066, EC 2.5.1.9). Catalysed by riboflavin synthase: MY04_2989.
(8) Riboflavin <=> FMN. ATP + Riboflavin <=> ADP + FMN (R00549, EC 2.7.1.26). Catalysed by riboflavin kinase / FMN adenylyltransferase: MY04_3982.
(9) FMN <=> FAD. ATP + FMN <=> Diphosphate + FAD (R00161, EC 2.7.7.2). Catalysed by riboflavin kinase / FMN adenylyltransferase: MY04_3982.

[Menaquinone biosynthesis, chorismate (+ polyprenyl-PP) => menaquinol (module M00116, partly present)]
(1) Chorismate <=> Isochorismate (R01717, EC 5.4.4.2). Catalysed by isochorismate synthase: MY04_2345.
(2) Isochorismate <=> 2-Succinyl-5-enolpyruvyl-6-hydroxy-3-cyclohexene-1-carboxylate. Isochorismate + 2-Oxoglutarate <=> 2-Succinyl-5-enolpyruvyl-6-hydroxy-3-cyclohexene-1-carboxylate + CO2 (R08165, EC 2.2.1.9). Catalysed by 2-succinyl-5-enolpyruvyl-6-hydroxy-3-cyclohexene-1-carboxylate synthase: menD (MY04_0592).
(3) 2-Succinyl-5-enolpyruvyl-6-hydroxy-3-cyclohexene-1-carboxylate <=> (1R,6R)-6-Hydroxy-2-succinylcyclohexa-2,4-diene-1-carboxylate. Reaction R08166. No gene is listed for this step.
(4) (1R,6R)-6-Hydroxy-2-succinylcyclohexa-2,4-diene-1-carboxylate <=> 2-Succinylbenzoate. 2-Succinylbenzoate + H2O <=> (1R,6R)-6-Hydroxy-2-succinylcyclohexa-2,4-diene-1-carboxylate (R04031, EC 4.2.1.113). Catalysed by o-succinylbenzoate synthase: MY04_1025.
(5) 2-Succinylbenzoate <=> 2-Succinylbenzoyl-CoA. ATP + 2-Succinylbenzoate + CoA <=> AMP + Diphosphate + 2-Succinylbenzoyl-CoA (R04030, EC 6.2.1.26). Catalysed by o-succinylbenzoate---CoA ligase: MY04_2124.
(6) 2-Succinylbenzoyl-CoA <=> 1,4-Dihydroxy-2-naphthoyl-CoA. 2-Succinylbenzoyl-CoA <=> 1,4-Dihydroxy-2-naphthoyl-CoA + H2O (R07263, EC 4.1.3.36). Catalysed by naphthoate synthase: MY04_2112.
(7) 1,4-Dihydroxy-2-naphthoyl-CoA <=> 1,4-Dihydroxy-2-naphthoate. 1,4-Dihydroxy-2-naphthoyl-CoA + H2O <=> 1,4-Dihydroxy-2-naphthoate + CoA (R07262, EC 3.1.2.28). Catalysed by 1,4-dihydroxy-2-naphthoyl-CoA hydrolase: MY04_0134.
(8) 1,4-Dihydroxy-2-naphthoate + all-trans-Polyprenyl diphosphate <=> Demethylmenaquinol. all-trans-Polyprenyl diphosphate + 1,4-Dihydroxy-2-naphthoate <=> Demethylmenaquinol + Diphosphate + CO2 (R10757, EC 2.5.1.74). Catalysed by 1,4-dihydroxy-2-naphthoate polyprenyltransferase: MY04_0986.
(9) Demethylmenaquinol <=> Menaquinol. Demethylmenaquinol + S-Adenosyl-L-methionine <=> Menaquinol + S-Adenosyl-L-homocysteine (R09736, EC 2.1.1.163). Catalysed by demethylmenaquinone methyltransferase / 2-methoxy-6-polyprenyl-1,4-benzoquinol methylase: ubiE (MY04_3549).

[Lysine biosynthesis, DAP aminotransferase pathway, aspartate => lysine (module M00527, partly present)]
(1) L-Aspartate <=> 4-Phospho-L-aspartate. Reaction R00480 (MY04_1290, MY04_1311, thrA), as in step 1 of module M00018.
(2) 4-Phospho-L-aspartate <=> L-Aspartate 4-semialdehyde. Reaction R02291 (MY04_2617), as in step 2 of module M00018.
(3) L-Aspartate 4-semialdehyde <=> (2S,4S)-4-Hydroxy-2,3,4,5-tetrahydrodipicolinate. L-Aspartate 4-semialdehyde + Pyruvate <=> (2S,4S)-4-Hydroxy-2,3,4,5-tetrahydrodipicolinate + H2O (R10147, EC 4.3.3.7). Catalysed by 4-hydroxy-tetrahydrodipicolinate synthase: MY04_0911.
(4) (2S,4S)-4-Hydroxy-2,3,4,5-tetrahydrodipicolinate <=> 2,3,4,5-Tetrahydrodipicolinate. 2,3,4,5-Tetrahydrodipicolinate + NAD+ + H2O <=> (2S,4S)-4-Hydroxy-2,3,4,5-tetrahydrodipicolinate + NADH + H+ (R04198, EC 1.17.1.8). Catalysed by 4-hydroxy-tetrahydrodipicolinate reductase: dapB (MY04_0102). Alternatively: 2,3,4,5-Tetrahydrodipicolinate + NADP+ + H2O <=> (2S,4S)-4-Hydroxy-2,3,4,5-tetrahydrodipicolinate + NADPH + H+ (R04199, EC 1.17.1.8). Catalysed by 4-hydroxy-tetrahydrodipicolinate reductase: dapB.
(5) 2,3,4,5-Tetrahydrodipicolinate <=> LL-2,6-Diaminoheptanedioate. Reaction R07613. No gene is listed for this step.
(6) LL-2,6-Diaminoheptanedioate <=> meso-2,6-Diaminoheptanedioate (R02735, EC 5.1.1.7). Catalysed by diaminopimelate epimerase: MY04_2603.
(7) meso-2,6-Diaminoheptanedioate <=> L-Lysine. meso-2,6-Diaminoheptanedioate <=> L-Lysine + CO2 (R00451, EC 4.1.1.20). Catalysed by diaminopimelate decarboxylase: lysA (MY04_0800), MY04_2477.

[Siroheme biosynthesis, glutamyl-tRNA => siroheme (module M00846, partly present)]
(1) L-Glutamyl-tRNA(Glu) <=> (S)-4-Amino-5-oxopentanoate. Reaction R04109 (hemA), as in step 2 of module M00121.
(2) (S)-4-Amino-5-oxopentanoate <=> 5-Aminolevulinate. Reaction R02272 (hemL), as in step 3 of module M00121.
(3) 5-Aminolevulinate <=> Porphobilinogen. Reaction R00036 (hemB), as in step 4 of module M00121.
(4) Porphobilinogen <=> Hydroxymethylbilane. Reaction R00084 (hemC), as in step 5 of module M00121.
(5) Hydroxymethylbilane <=> Uroporphyrinogen III. Reaction R03165 (MY04_3271), as in step 6 of module M00121.
(6) Uroporphyrinogen III <=> Precorrin 2. 2 S-Adenosyl-L-methionine + Uroporphyrinogen III <=> 2 S-Adenosyl-L-homocysteine + Precorrin 2 (R03194, EC 2.1.1.107). Catalysed by uroporphyrin-III C-methyltransferase: cobA (MY04_1715), cobA (MY04_1860).
(7) Precorrin 2 <=> Sirohydrochlorin. Precorrin 2 + NAD+ <=> Sirohydrochlorin + NADH + H+ (R03947, EC 1.3.1.76). Catalysed by precorrin-2 dehydrogenase: MY04_1859.
(8) Sirohydrochlorin <=> Siroheme. Reaction R02864. No gene is listed for this step.

[Shikimate pathway, phosphoenolpyruvate + erythrose-4P => chorismate (module M00022, partly present)]
(1) Phosphoenolpyruvate + D-Erythrose 4-phosphate <=> 2-Dehydro-3-deoxy-D-arabino-heptonate 7-phosphate. Reaction R01826. No gene is listed for this step.
(2) 2-Dehydro-3-deoxy-D-arabino-heptonate 7-phosphate <=> 3-Dehydroquinate. 2-Dehydro-3-deoxy-D-arabino-heptonate 7-phosphate <=> 3-Dehydroquinate + Orthophosphate (R03083, EC 4.2.3.4). Catalysed by 3-dehydroquinate synthase: aroB (MY04_1545).
(3) 3-Dehydroquinate <=> 3-Dehydroshikimate. 3-Dehydroquinate <=> 3-Dehydroshikimate + H2O (R03084, EC 4.2.1.10). Catalysed by 3-dehydroquinate dehydratase II: aroQ (MY04_1690).
(4) 3-Dehydroshikimate <=> Shikimate. Reaction R02413. No gene is listed for this step.
(5) Shikimate <=> Shikimate 3-phosphate. ATP + Shikimate <=> ADP + Shikimate 3-phosphate (R02412, EC 2.7.1.71). Catalysed by shikimate kinase: MY04_2054.
(6) Shikimate 3-phosphate <=> 5-O-(1-Carboxyvinyl)-3-phosphoshikimate. Phosphoenolpyruvate + Shikimate 3-phosphate <=> Orthophosphate + 5-O-(1-Carboxyvinyl)-3-phosphoshikimate (R03460, EC 2.5.1.19). Catalysed by 3-phosphoshikimate 1-carboxyvinyltransferase: MY04_3380.
(7) 5-O-(1-Carboxyvinyl)-3-phosphoshikimate <=> Chorismate. 5-O-(1-Carboxyvinyl)-3-phosphoshikimate <=> Chorismate + Orthophosphate (R01714, EC 4.2.3.5). Catalysed by chorismate synthase: aroC (MY04_0051).

[Pantothenate biosynthesis, valine/L-aspartate => pantothenate (module M00119, partly present)]
(1) L-Valine <=> 3-Methyl-2-oxobutanoic acid. Reaction R01214 (ilvE, MY04_3759), as in step 5 of module M00019.
(2) 3-Methyl-2-oxobutanoic acid <=> 2-Dehydropantoate. 5,10-Methylenetetrahydrofolate + 3-Methyl-2-oxobutanoic acid + H2O <=> Tetrahydrofolate + 2-Dehydropantoate (R01226, EC 2.1.2.11). Catalysed by 3-methyl-2-oxobutanoate hydroxymethyltransferase: panB (MY04_3207).
(3) 2-Dehydropantoate <=> (R)-Pantoate. Reaction R02472. No gene is listed for this step.
(4) New starting compound: L-Aspartate <=> beta-Alanine. L-Aspartate <=> beta-Alanine + CO2 (R00489, EC 4.1.1.11). Catalysed by aspartate 1-decarboxylase: MY04_1663; tyrosine decarboxylase / aspartate 1-decarboxylase: MY04_4046.
(5) (R)-Pantoate + beta-Alanine <=> Pantothenate. ATP + (R)-Pantoate + beta-Alanine <=> AMP + Diphosphate + Pantothenate (R02473, EC 6.3.2.1). Catalysed by pantoate--beta-alanine ligase: MY04_1399.

[Ornithine-ammonia cycle (module M00978, partly present)]
(1) Ammonia <=> L-Glutamine. ATP + L-Glutamate + Ammonia <=> ADP + Orthophosphate + L-Glutamine (R00253, EC 6.3.1.2). Catalysed by glutamine synthetase: MY04_0430, MY04_1559, MY04_4003.
(2) L-Glutamine <=> Carbamoyl phosphate. 2 ATP + L-Glutamine + HCO3- + H2O <=> 2 ADP + Orthophosphate + L-Glutamate + Carbamoyl phosphate (R00575, EC 6.3.5.5). Catalysed by carbamoyl-phosphate synthase large subunit: carB (MY04_1661); carbamoyl-phosphate synthase small subunit: carA (MY04_3667).
(3) Carbamoyl phosphate <=> L-Citrulline. Reaction R01398. No gene is listed for this step.
(4) L-Citrulline <=> N-(L-Arginino)succinate. ATP + L-Citrulline + L-Aspartate <=> AMP + Diphosphate + N-(L-Arginino)succinate (R01954, EC 6.3.4.5). Catalysed by argininosuccinate synthase: argG (MY04_2043).
(5) N-(L-Arginino)succinate <=> L-Arginine. N-(L-Arginino)succinate <=> Fumarate + L-Arginine (R01086, EC 4.3.2.1). Catalysed by argininosuccinate lyase: argH (MY04_2037).
(6) L-Arginine <=> CO2 + Ammonia. Reaction R13308. No gene is listed for this step.

[Phenylalanine biosynthesis, chorismate => phenylpyruvate => phenylalanine (module M00024, partly present)]
(1) Chorismate <=> Prephenate (R01715, EC 5.4.99.5). Catalysed by chorismate mutase: MY04_1546; chorismate mutase / prephenate dehydratase: pheA (MY04_1685).
(2) Prephenate <=> Phenylpyruvate. Prephenate <=> Phenylpyruvate + H2O + CO2 (R01373, EC 4.2.1.51). Catalysed by chorismate mutase / prephenate dehydratase: pheA.
(3) Phenylpyruvate <=> L-Phenylalanine. L-Phenylalanine + 2-Oxoglutarate <=> Phenylpyruvate + L-Glutamate (R00694, EC 2.6.1.1, 2.6.1.9). Catalysed by aspartate aminotransferase: MY04_3616; histidinol-phosphate aminotransferase: hisC.

[Trehalose biosynthesis, D-glucose-1P => trehalose (module M00565, partly present)]
(1) D-Glucose 1-phosphate <=> ADP-glucose. Reaction R00948. No gene is listed for this step.
(2) ADP-glucose <=> Amylose. ADP-glucose + Amylose <=> ADP + Amylose (R02421, EC 2.4.1.21). Catalysed by starch synthase: MY04_1398.
(3) Amylose <=> Starch (R02110, EC 2.4.1.18). Catalysed by 1,4-alpha-glucan branching enzyme: MY04_1313.
(4) Starch <=> Maltodextrin. Starch + n H2O <=> (n+1) Maltodextrin (R11261, EC 3.2.1.68). Catalysed by isoamylase: glgX (MY04_2348).
(5) Maltodextrin <=> 1-alpha-D-[(1->4)-alpha-D-Glucosyl](n-1)-alpha-D-glucopyranoside. Reaction R01824. No gene is listed for this step.
(6) 1-alpha-D-[(1->4)-alpha-D-Glucosyl](n-1)-alpha-D-glucopyranoside <=> alpha,alpha-Trehalose. Reaction R11256. No gene is listed for this step.

[Zeaxanthin biosynthesis, lycopene => beta-carotene => zeaxanthin (module M01045, partly present)]
(1) Lycopene <=> gamma-Carotene. Reaction R05341. No gene is listed for this step.
(2) gamma-Carotene <=> beta-Carotene. Reaction R03824. No gene is listed for this step.
(3) beta-Carotene <=> beta-Cryptoxanthin. beta-Carotene + 2 Reduced ferredoxin + H+ + Oxygen <=> beta-Cryptoxanthin + 2 Oxidized ferredoxin + H2O (R07558, EC 1.14.15.24). Catalysed by beta-carotene 3-hydroxylase: MY04_1511.
(4) beta-Cryptoxanthin <=> Zeaxanthin. beta-Cryptoxanthin + 2 Reduced ferredoxin + H+ + Oxygen <=> Zeaxanthin + 2 Oxidized ferredoxin + H2O (R07559, EC 1.14.15.24). Catalysed by beta-carotene 3-hydroxylase: MY04_1511.

[Further reactions]
- 3-Oxo-OPC8-CoA <=> OPC6-CoA. OPC6-CoA + Acetyl-CoA <=> CoA + 3-Oxo-OPC8-CoA (R07891, EC 2.3.1.16). Catalysed by acetyl-CoA acyltransferase: MY04_2812.
- 3-Oxo-OPC6-CoA <=> OPC4-CoA. OPC4-CoA + Acetyl-CoA <=> CoA + 3-Oxo-OPC6-CoA (R07895, EC 2.3.1.16). Catalysed by acetyl-CoA acyltransferase: MY04_2812.
- 3-Oxo-OPC4-CoA <=> (+)-7-Isojasmonic acid CoA. (+)-7-Isojasmonic acid CoA + Acetyl-CoA <=> CoA + 3-Oxo-OPC4-CoA (R07899, EC 2.3.1.16). Catalysed by acetyl-CoA acyltransferase: MY04_2812.
- Acetyl-CoA <=> Acetoacetyl-CoA. 2 Acetyl-CoA <=> CoA + Acetoacetyl-CoA (R00238, EC 2.3.1.16, 2.3.1.9). Catalysed by acetyl-CoA C-acetyltransferase: MY04_1563; acetyl-CoA acyltransferase: MY04_2812.
- (1R,6S)-6-Amino-5-oxocyclohex-2-ene-1-carboxylate <=> (1R,5aS,6R)-4a-Hydroxy-1,4,4a,5,5a,6,9,10a-octahydrophenazine-1,6-dicarboxylate. 2 (1R,6S)-6-Amino-5-oxocyclohex-2-ene-1-carboxylate <=> (1R,5aS,6R)-4a-Hydroxy-1,4,4a,5,5a,6,9,10a-octahydrophenazine-1,6-dicarboxylate + H2O (R11568). Catalysed by phenazine biosynthesis protein: MY04_2087.
- (1R,5aS,6R)-4a-Hydroxy-1,4,4a,5,5a,6,9,10a-octahydrophenazine-1,6-dicarboxylate <=> (1R,6R)-1,4,5,5a,6,9-Hexahydrophenazine-1,6-dicarboxylate. (1R,5aS,6R)-4a-Hydroxy-1,4,4a,5,5a,6,9,10a-octahydrophenazine-1,6-dicarboxylate <=> (1R,6R)-1,4,5,5a,6,9-Hexahydrophenazine-1,6-dicarboxylate + H2O (R11569). Catalysed by phenazine biosynthesis protein: MY04_2087.
- 2-Phosphoglycolate <=> Glycolate. 2-Phosphoglycolate + H2O <=> Glycolate + Orthophosphate (R01334, EC 3.1.3.18). Catalysed by phosphoglycolate phosphatase: MY04_1264.
- Glycine <=> L-Serine. 5,10-Methylenetetrahydrofolate + Glycine + H2O <=> Tetrahydrofolate + L-Serine (R00945, EC 2.1.2.1). Catalysed by glycine hydroxymethyltransferase: MY04_3283.
- Glycine <=> Ammonia. Glycine + Tetrahydrofolate + NAD+ <=> 5,10-Methylenetetrahydrofolate + Ammonia + CO2 + NADH + H+ (R01221, EC 1.4.1.27). Catalysed by glycine cleavage system P protein (glycine dehydrogenase): gcvP (MY04_0091); dihydrolipoyl dehydrogenase: lpdA (MY04_1442), lpdA (MY04_3478); glycine cleavage system T protein (aminomethyltransferase): gcvT (MY04_1340); glycine cleavage system H protein: gcvH (MY04_3403).
- 2-Methoxy-6-all-trans-polyprenyl-1,4-benzoquinol <=> 5-Methoxy-2-methyl-3-(all-trans-polyprenyl)benzene-1,4-diol. S-Adenosyl-L-methionine + 2-Methoxy-6-all-trans-polyprenyl-1,4-benzoquinol <=> S-Adenosyl-L-homocysteine + 5-Methoxy-2-methyl-3-(all-trans-polyprenyl)benzene-1,4-diol (R09737, EC 2.1.1.201). Catalysed by demethylmenaquinone methyltransferase / 2-methoxy-6-polyprenyl-1,4-benzoquinol methylase: ubiE.
- D-Fructose 6-phosphate <=> D-Mannose 6-phosphate. D-Mannose 6-phosphate <=> D-Fructose 6-phosphate (R00772, EC 5.3.1.8). Catalysed by mannose-6-phosphate isomerase: manA (MY04_0303).
- D-Mannose 6-phosphate <=> D-Mannose 1-phosphate (R01818, EC 5.4.2.8). Catalysed by phosphomannomutase: glmM (MY04_2949).
- D-Mannose 1-phosphate <=> GDP-mannose. GTP + D-Mannose 1-phosphate <=> Diphosphate + GDP-mannose (R00885, EC 2.7.7.13). Catalysed by mannose-1-phosphate guanylyltransferase: MY04_2881.
- Anthraniloyl-CoA <=> 2-Methylquinolin-4-ol. Anthraniloyl-CoA + 2 Malonyl-CoA <=> 2-Methylquinolin-4-ol + 3 CO2 + 3 CoA (R12049, EC 2.3.1.-). Catalysed by acyl carrier protein: MY04_2262.
- Indoleglycerol phosphate <=> Indole. Indoleglycerol phosphate <=> Indole + D-Glyceraldehyde 3-phosphate (R02340, EC 4.2.1.20). Catalysed by tryptophan synthase alpha chain: MY04_2602; tryptophan synthase beta chain: trpB.
- L-Methionine <=> S-Adenosyl-L-methionine. Orthophosphate + Diphosphate + S-Adenosyl-L-methionine <=> ATP + L-Methionine + H2O (R00177, EC 2.5.1.6). Catalysed by S-adenosylmethionine synthetase: MY04_0069.
- alpha-Carotene <=> Zeinoxanthin. alpha-Carotene + 2 Reduced ferredoxin + H+ + Oxygen <=> Zeinoxanthin + 2 Oxidized ferredoxin + H2O (R07530, EC 1.14.15.24). Catalysed by beta-carotene 3-hydroxylase: MY04_1511.
- Canthaxanthin <=> Phoenicoxanthin. Canthaxanthin + 2 Reduced ferredoxin + H+ + Oxygen <=> Phoenicoxanthin + 2 Oxidized ferredoxin + H2O (R07568, EC 1.14.15.24). Catalysed by beta-carotene 3-hydroxylase: MY04_1511.
